Transport, extracellular in an organism or community that the file does not name (part 1 of 2)
Subsystem of Aliivibrio_sp_A2_bc49_testmultiplegenomes (TheMEMOLab/SalmonMicrobialGenomeAtlas_SMGA), a genome-scale metabolic model of an organism or community that the file does not name. It holds 130 reactions and 178 genes.

reaction | equation | compartment | EC | gene rule | PMID
ACALDt: Acetaldehyde Reversible Transport | Acetaldehyde [extracellular space] ⇌ Acetaldehyde [cytosol] | several | - | - | -
ACGApts: N-Acetyl-D-glucosamine transport via PEP:Pyr PTS | N-acetyl-D-glucosamine [extracellular space] + Phosphoenolpyruvate [cytosol] → N-acetyl-D-glucosamine 6-phosphate(2-) [cytosol] + Pyruvate [cytosol] | several | - | Aliivibrio_sp._A2_bc49__testmultiplegenomes.RAST.CDS.355 | -
ACt2r: Acetate Reversible Transport via Proton Symport | Acetate [extracellular space] + H+ [extracellular space] ⇌ Acetate [cytosol] + H+ [cytosol] | several | - | Aliivibrio_sp._A2_bc49__testmultiplegenomes.RAST.CDS.1192 | -
ADOCBLabc: Adenosylcobalamin transport via ABC system | Adenosylcobalamin [extracellular space] + ATP [cytosol] + H2O [cytosol] → Adenosylcobalamin [cytosol] + ADP [cytosol] + H+ [cytosol] + phosphate [cytosol] | several | - | Aliivibrio_sp._A2_bc49__testmultiplegenomes.RAST.CDS.2902 | -
ALAALAabc: D-alanyl-D-alanine (DalaDala) transport via ABC system | D-Alanyl-D-alanine [extracellular space] + ATP [cytosol] + H2O [cytosol] → ADP [cytosol] + D-Alanyl-D-alanine [cytosol] + H+ [cytosol] + phosphate [cytosol] | several | - | Aliivibrio_sp._A2_bc49__testmultiplegenomes.RAST.CDS.2492 or Aliivibrio_sp._A2_bc49__testmultiplegenomes.RAST.CDS.2490 or Aliivibrio_sp._A2_bc49__testmultiplegenomes.RAST.CDS.2489 | -
ALAASPabc: L-alanyl-L-aspartate transport via ABC system | L-alanyl-L-aspartate [extracellular space] + ATP [cytosol] + H2O [cytosol] → ADP [cytosol] + L-alanyl-L-aspartate [cytosol] + H+ [cytosol] + phosphate [cytosol] | several | - | Aliivibrio_sp._A2_bc49__testmultiplegenomes.RAST.CDS.2874 | -
ALAGLNabc: L-alanyl-L-glutamine transport via ABC system | L-alanyl-L-glutamine [extracellular space] + ATP [cytosol] + H2O [cytosol] → ADP [cytosol] + L-alanyl-L-glutamine [cytosol] + H+ [cytosol] + phosphate [cytosol] | several | - | Aliivibrio_sp._A2_bc49__testmultiplegenomes.RAST.CDS.2874 | -
ALAGLUabc: L-alanyl-L-glutamate transport via ABC system | L-alanyl-L-glutamate [extracellular space] + ATP [cytosol] + H2O [cytosol] → ADP [cytosol] + L-alanyl-L-glutamate [cytosol] + H+ [cytosol] + phosphate [cytosol] | several | - | Aliivibrio_sp._A2_bc49__testmultiplegenomes.RAST.CDS.2874 | -
ALAGLYabc: L-alanylglycine transport via ABC system | L-alanylglycine [extracellular space] + ATP [cytosol] + H2O [cytosol] → ADP [cytosol] + L-alanylglycine [cytosol] + H+ [cytosol] + phosphate [cytosol] | several | - | Aliivibrio_sp._A2_bc49__testmultiplegenomes.RAST.CDS.2874 | -
ALAHISabc: L-alanyl-L-histidine transport via ABC system | L-alanyl-L-histidine [extracellular space] + ATP [cytosol] + H2O [cytosol] → ADP [cytosol] + L-alanyl-L-histidine [cytosol] + H+ [cytosol] + phosphate [cytosol] | several | - | Aliivibrio_sp._A2_bc49__testmultiplegenomes.RAST.CDS.2874 | -
ALALEUabc: L-alanyl-L-leucine transport via ABC system | L-alanyl-L-leucine [extracellular space] + ATP [cytosol] + H2O [cytosol] → ADP [cytosol] + L-alanyl-L-leucine [cytosol] + H+ [cytosol] + phosphate [cytosol] | several | - | Aliivibrio_sp._A2_bc49__testmultiplegenomes.RAST.CDS.2874 | -
ALATHRabc: L-alanyl-L-threonine transport via ABC system | L-alanyl-L-threonine [extracellular space] + ATP [cytosol] + H2O [cytosol] → ADP [cytosol] + L-alanyl-L-threonine [cytosol] + H+ [cytosol] + phosphate [cytosol] | several | - | Aliivibrio_sp._A2_bc49__testmultiplegenomes.RAST.CDS.2874 | -
ALAt2: L-alanine transport in via proton symport | L-alanine [extracellular space] + H+ [extracellular space] → L-alanine [cytosol] + H+ [cytosol] | several | - | Aliivibrio_sp._A2_bc49__testmultiplegenomes.RAST.CDS.223 or Aliivibrio_sp._A2_bc49__testmultiplegenomes.RAST.CDS.169 | -
ALAt4r: Alanine-Sodium symporter | L-alanine [extracellular space] + Sodium [extracellular space] ⇌ L-alanine [cytosol] + Sodium [cytosol] | several | - | Aliivibrio_sp._A2_bc49__testmultiplegenomes.RAST.CDS.223 or Aliivibrio_sp._A2_bc49__testmultiplegenomes.RAST.CDS.169 | -
ARBTpts: arbutin transport via PEP:Pyr PTS | Arbutin [extracellular space] + Phosphoenolpyruvate [cytosol] → Arbutin 6-phosphate [cytosol] + Pyruvate [cytosol] | several | - | Aliivibrio_sp._A2_bc49__testmultiplegenomes.RAST.CDS.355 | -
ARGabc: L-arginine transport via ABC system | L-arginine [extracellular space] + ATP [cytosol] + H2O [cytosol] → ADP [cytosol] + L-arginine [cytosol] + H+ [cytosol] + phosphate [cytosol] | several | 3.6.3.21 | Aliivibrio_sp._A2_bc49__testmultiplegenomes.RAST.CDS.689 or Aliivibrio_sp._A2_bc49__testmultiplegenomes.RAST.CDS.691 | -
r1667: Y+Lat2 Utilized Transport | L-arginine [extracellular space] + Ornithine [cytosol] ⇌ L-arginine [cytosol] + Ornithine [extracellular space] | several | - | Aliivibrio_sp._A2_bc49__testmultiplegenomes.RAST.CDS.351 | -
ORNabc: ornithine transport via ABC system | ATP [cytosol] + H2O [cytosol] + Ornithine [extracellular space] → ADP [cytosol] + H+ [cytosol] + Ornithine [cytosol] + phosphate [cytosol] | several | 3.6.3.21 | Aliivibrio_sp._A2_bc49__testmultiplegenomes.RAST.CDS.690 or Aliivibrio_sp._A2_bc49__testmultiplegenomes.RAST.CDS.689 or Aliivibrio_sp._A2_bc49__testmultiplegenomes.RAST.CDS.691 or Aliivibrio_sp._A2_bc49__testmultiplegenomes.RAST.CDS.692 | -
ASPt2_3: L-asparate transport via proton symport (3 H) | L-aspartate [extracellular space] + 3 H+ [extracellular space] → L-aspartate [cytosol] + 3 H+ [cytosol] | several | - | Aliivibrio_sp._A2_bc49__testmultiplegenomes.RAST.CDS.216 or Aliivibrio_sp._A2_bc49__testmultiplegenomes.RAST.CDS.2642 | -
BTNt2: Biotin Reversible Transport via Proton Symport | Biotin [extracellular space] + H+ [extracellular space] ⇌ Biotin [cytosol] + H+ [cytosol] | several | - | - | -
CAt4i: Calcium transport via proton antiport, irreversible | calcium(2+) [extracellular space] + H+ [cytosol] → calcium(2+) [cytosol] + H+ [extracellular space] | several | - | Aliivibrio_sp._A2_bc49__testmultiplegenomes.RAST.CDS.2025 | -
CBL1abc: Cob(1)alamin transport via ABC system | ATP [cytosol] + Cob(I)alamin [extracellular space] + H2O [cytosol] → ADP [cytosol] + Cob(I)alamin [cytosol] + H+ [cytosol] + phosphate [cytosol] | several | 3.6.3.33 | Aliivibrio_sp._A2_bc49__testmultiplegenomes.RAST.CDS.2568 or Aliivibrio_sp._A2_bc49__testmultiplegenomes.RAST.CDS.2902 | -
CD2abc1: cadmium transport out via ABC system | ATP [cytosol] + Cadmium [cytosol] + H2O [cytosol] → ADP [cytosol] + Cadmium [extracellular space] + H+ [cytosol] + phosphate [cytosol] | several | 3.6.3.3, 3.6.3.46 | Aliivibrio_sp._A2_bc49__testmultiplegenomes.RAST.CDS.1600 or Aliivibrio_sp._A2_bc49__testmultiplegenomes.RAST.CDS.759 | -
CGLYabc: L-cysteinylglycine transport via ABC system | ATP [cytosol] + L-cysteinylglycine [extracellular space] + H2O [cytosol] → ADP [cytosol] + L-cysteinylglycine [cytosol] + H+ [cytosol] + phosphate [cytosol] | several | - | Aliivibrio_sp._A2_bc49__testmultiplegenomes.RAST.CDS.2492 or Aliivibrio_sp._A2_bc49__testmultiplegenomes.RAST.CDS.2490 or Aliivibrio_sp._A2_bc49__testmultiplegenomes.RAST.CDS.2489 or Aliivibrio_sp._A2_bc49__testmultiplegenomes.RAST.CDS.2874 | -
CHLt2r: choline transport via proton symport, reversible | Choline [extracellular space] + H+ [extracellular space] ⇌ Choline [cytosol] + H+ [cytosol] | several | - | (Aliivibrio_sp._A2_bc49__testmultiplegenomes.RAST.CDS.3207 or Aliivibrio_sp._A2_bc49__testmultiplegenomes.RAST.CDS.3206 or Aliivibrio_sp._A2_bc49__testmultiplegenomes.RAST.CDS.1218 or Aliivibrio_sp._A2_bc49__testmultiplegenomes.RAST.CDS.1217 or Aliivibrio_sp._A2_bc49__testmultiplegenomes.RAST.CDS.2493) or (Aliivibrio_sp._A2_bc49__testmultiplegenomes.RAST.CDS.1223 or Aliivibrio_sp._A2_bc49__testmultiplegenomes.RAST.CDS.1704 or Aliivibrio_sp._A2_bc49__testmultiplegenomes.RAST.CDS.1703 or Aliivibrio_sp._A2_bc49__testmultiplegenomes.RAST.CDS.906) | -
CHTBSabc: Chitobiose transport via ABC system | ATP [cytosol] + N,N-diacetylchitobiose [extracellular space] + H2O [cytosol] → ADP [cytosol] + N,N-diacetylchitobiose [cytosol] + H+ [cytosol] + phosphate [cytosol] | several | - | Aliivibrio_sp._A2_bc49__testmultiplegenomes.RAST.CDS.133 or Aliivibrio_sp._A2_bc49__testmultiplegenomes.RAST.CDS.137 or Aliivibrio_sp._A2_bc49__testmultiplegenomes.RAST.CDS.136 or Aliivibrio_sp._A2_bc49__testmultiplegenomes.RAST.CDS.134 or Aliivibrio_sp._A2_bc49__testmultiplegenomes.RAST.CDS.135 | -
CLt4r: Chloride/proton antiport | 2 Chloride [extracellular space] + H+ [cytosol] ⇌ 2 Chloride [cytosol] + H+ [extracellular space] | several | - | Aliivibrio_sp._A2_bc49__testmultiplegenomes.RAST.CDS.458 | -
CO2t: CO2 Transporter via Diffusion | CO2 [extracellular space] ⇌ CO2 [cytosol] | several | - | - | -
COBALTt: cobalt transport out via proton antiporter | Co2+ [extracellular space] + H+ [cytosol] ⇌ Co2+ [cytosol] + H+ [extracellular space] | several | - | - | -
CSNt2: cytosine transport in via proton symport | cytosine [extracellular space] + H+ [extracellular space] → cytosine [cytosol] + H+ [cytosol] | several | - | Aliivibrio_sp._A2_bc49__testmultiplegenomes.RAST.CDS.1869 | -
DALAt2r: D-Alanine Transport via Proton Symport | D-alanine [extracellular space] + H+ [extracellular space] ⇌ D-alanine [cytosol] + H+ [cytosol] | several | - | Aliivibrio_sp._A2_bc49__testmultiplegenomes.RAST.CDS.169 or Aliivibrio_sp._A2_bc49__testmultiplegenomes.RAST.CDS.223 | -
DCYTt2r: deoxycytidine transport in via proton symport reversible | Deoxycytidine [extracellular space] + H+ [extracellular space] ⇌ Deoxycytidine [cytosol] + H+ [cytosol] | several | - | Aliivibrio_sp._A2_bc49__testmultiplegenomes.RAST.CDS.1243 or Aliivibrio_sp._A2_bc49__testmultiplegenomes.RAST.CDS.1900 or Aliivibrio_sp._A2_bc49__testmultiplegenomes.RAST.CDS.1007 or Aliivibrio_sp._A2_bc49__testmultiplegenomes.RAST.CDS.215 | -
D_LACt2: D-Lactate Transport via Proton Symport | H+ [extracellular space] + D-lactate [extracellular space] ⇌ H+ [cytosol] + D-lactate [cytosol] | several | - | - | -
ETOHt2r: ethanol reversible transport via proton symport | Ethanol [extracellular space] + H+ [extracellular space] ⇌ Ethanol [cytosol] + H+ [cytosol] | several | - | - | -
FE2t: Transport of Iron (Fe2+) | Fe2+ [extracellular space] → Fe2+ [cytosol] | several | - | Aliivibrio_sp._A2_bc49__testmultiplegenomes.RAST.CDS.1544 | -
FE3abc: iron (III) transport via ABC system | ATP [cytosol] + Fe3+ [extracellular space] + H2O [cytosol] → ADP [cytosol] + Fe3+ [cytosol] + H+ [cytosol] + phosphate [cytosol] | several | 3.6.3.30 | - | -
FRUpts: D-fructose transport via PEP:Pyr PTS | D-Fructose [extracellular space] + Phosphoenolpyruvate [cytosol] → D-Fructose 1-phosphate [cytosol] + Pyruvate [cytosol] | several | - | (Aliivibrio_sp._A2_bc49__testmultiplegenomes.RAST.CDS.3183 or Aliivibrio_sp._A2_bc49__testmultiplegenomes.RAST.CDS.3883) or Aliivibrio_sp._A2_bc49__testmultiplegenomes.RAST.CDS.355 or Aliivibrio_sp._A2_bc49__testmultiplegenomes.RAST.CDS.3883 or (Aliivibrio_sp._A2_bc49__testmultiplegenomes.RAST.CDS.3190 or Aliivibrio_sp._A2_bc49__testmultiplegenomes.RAST.CDS.3881 or Aliivibrio_sp._A2_bc49__testmultiplegenomes.RAST.CDS.3183) or (Aliivibrio_sp._A2_bc49__testmultiplegenomes.RAST.CDS.3881 or Aliivibrio_sp._A2_bc49__testmultiplegenomes.RAST.CDS.3190 or Aliivibrio_sp._A2_bc49__testmultiplegenomes.RAST.CDS.3183) | -
FUMt2r: fumarate reversible transport via symport | Fumarate [extracellular space] + H+ [extracellular space] ⇌ Fumarate [cytosol] + H+ [cytosol] | several | - | Aliivibrio_sp._A2_bc49__testmultiplegenomes.RAST.CDS.216 or Aliivibrio_sp._A2_bc49__testmultiplegenomes.RAST.CDS.2642 | -
GALTpts: Galactitol transport via PEP:Pyr PTS | galactitol [extracellular space] + Phosphoenolpyruvate [cytosol] → Galactitol 1-phosphate [cytosol] + Pyruvate [cytosol] | several | - | Aliivibrio_sp._A2_bc49__testmultiplegenomes.RAST.CDS.355 | -
GAMpts: D-glucosamine transport via PEP:Pyr PTS | D-Glucosamine [extracellular space] + Phosphoenolpyruvate [cytosol] → D-Glucosamine 6-phosphate [cytosol] + Pyruvate [cytosol] | several | - | Aliivibrio_sp._A2_bc49__testmultiplegenomes.RAST.CDS.355 | -
GCALDt: Glycoaldehydye reversible transport | glycolaldehyde [extracellular space] ⇌ glycolaldehyde [cytosol] | several | - | - | -
GLCpts: D-glucose transport via PEP:Pyr PTS | D-glucose [extracellular space] + Phosphoenolpyruvate [cytosol] → D-Glucose 6-phosphate [cytosol] + Pyruvate [cytosol] | several | - | Aliivibrio_sp._A2_bc49__testmultiplegenomes.RAST.CDS.355 or Aliivibrio_sp._A2_bc49__testmultiplegenomes.RAST.CDS.354 or (Aliivibrio_sp._A2_bc49__testmultiplegenomes.RAST.CDS.531 or Aliivibrio_sp._A2_bc49__testmultiplegenomes.RAST.CDS.3723 or Aliivibrio_sp._A2_bc49__testmultiplegenomes.RAST.CDS.3194) or (Aliivibrio_sp._A2_bc49__testmultiplegenomes.RAST.CDS.3977 or Aliivibrio_sp._A2_bc49__testmultiplegenomes.RAST.CDS.3066) or Aliivibrio_sp._A2_bc49__testmultiplegenomes.RAST.CDS.356 or (Aliivibrio_sp._A2_bc49__testmultiplegenomes.RAST.CDS.3194 or Aliivibrio_sp._A2_bc49__testmultiplegenomes.RAST.CDS.3723 or Aliivibrio_sp._A2_bc49__testmultiplegenomes.RAST.CDS.531) | -
GLUt2r: L-glutamate transport via proton symport, reversible | L-glutamate [extracellular space] + H+ [extracellular space] ⇌ L-glutamate [cytosol] + H+ [cytosol] | several | - | Aliivibrio_sp._A2_bc49__testmultiplegenomes.RAST.CDS.1187 or Aliivibrio_sp._A2_bc49__testmultiplegenomes.RAST.CDS.1322 | -
GLYASNabc: Glycyl-L-asparagine transport via ABC system | ATP [cytosol] + Glycyl-L-asparagine [extracellular space] + H2O [cytosol] → ADP [cytosol] + Glycyl-L-asparagine [cytosol] + H+ [cytosol] + phosphate [cytosol] | several | - | Aliivibrio_sp._A2_bc49__testmultiplegenomes.RAST.CDS.2874 | -
GLYASPabc: Glycyl-L-aspartate transport via ABC system | ATP [cytosol] + Glycyl-L-aspartate [extracellular space] + H2O [cytosol] → ADP [cytosol] + Glycyl-L-aspartate [cytosol] + H+ [cytosol] + phosphate [cytosol] | several | - | Aliivibrio_sp._A2_bc49__testmultiplegenomes.RAST.CDS.2874 | -
GLYBabc: Glycine betaine transport via ABC system | ATP [cytosol] + glycine betaine [extracellular space] + H2O [cytosol] → ADP [cytosol] + glycine betaine [cytosol] + H+ [cytosol] + phosphate [cytosol] | several | - | Aliivibrio_sp._A2_bc49__testmultiplegenomes.RAST.CDS.1596 or Aliivibrio_sp._A2_bc49__testmultiplegenomes.RAST.CDS.1722 or Aliivibrio_sp._A2_bc49__testmultiplegenomes.RAST.CDS.1594 or Aliivibrio_sp._A2_bc49__testmultiplegenomes.RAST.CDS.1595 | -
GLYBt2r: Glycine betaine transport via proton symport, reversible | glycine betaine [extracellular space] + H+ [extracellular space] ⇌ glycine betaine [cytosol] + H+ [cytosol] | several | - | Aliivibrio_sp._A2_bc49__testmultiplegenomes.RAST.CDS.1703 or Aliivibrio_sp._A2_bc49__testmultiplegenomes.RAST.CDS.1704 or Aliivibrio_sp._A2_bc49__testmultiplegenomes.RAST.CDS.1223 or Aliivibrio_sp._A2_bc49__testmultiplegenomes.RAST.CDS.906 | -
GLYC3Pabc: sn-Glycerol 3-phosphate transport via ABC system | ATP [cytosol] + Glycerol 3-phosphate [extracellular space] + H2O [cytosol] → ADP [cytosol] + Glycerol 3-phosphate [cytosol] + H+ [cytosol] + phosphate [cytosol] | several | 3.6.3.20 | Aliivibrio_sp._A2_bc49__testmultiplegenomes.RAST.CDS.4061 or Aliivibrio_sp._A2_bc49__testmultiplegenomes.RAST.CDS.4065 or Aliivibrio_sp._A2_bc49__testmultiplegenomes.RAST.CDS.4062 or (Aliivibrio_sp._A2_bc49__testmultiplegenomes.RAST.CDS.4064 or Aliivibrio_sp._A2_bc49__testmultiplegenomes.RAST.CDS.4063) | -
GLYC3Pti: glycerol-3-phosphate transport in via proton symport irreversible | Glycerol 3-phosphate [extracellular space] + H+ [extracellular space] → Glycerol 3-phosphate [cytosol] + H+ [cytosol] | several | - | Aliivibrio_sp._A2_bc49__testmultiplegenomes.RAST.CDS.779 | -
GLYCYSabc: Gly-Cys ABC transporter | ATP [cytosol] + Gly-Cys [extracellular space] + H2O [cytosol] → ADP [cytosol] + Gly-Cys [cytosol] + H+ [cytosol] + phosphate [cytosol] | several | - | Aliivibrio_sp._A2_bc49__testmultiplegenomes.RAST.CDS.681 or Aliivibrio_sp._A2_bc49__testmultiplegenomes.RAST.CDS.2874 or (Aliivibrio_sp._A2_bc49__testmultiplegenomes.RAST.CDS.3891 or Aliivibrio_sp._A2_bc49__testmultiplegenomes.RAST.CDS.682) | -
GLYCt: Glycerol Transport via Channel | Glycerol [cytosol] ⇌ Glycerol [extracellular space] | several | - | Aliivibrio_sp._A2_bc49__testmultiplegenomes.RAST.CDS.2982 | -
GLYGLNabc: Glycyl-L-glutamine transport via ABC system | ATP [cytosol] + Glycyl-L-glutamine [extracellular space] + H2O [cytosol] → ADP [cytosol] + Glycyl-L-glutamine [cytosol] + H+ [cytosol] + phosphate [cytosol] | several | - | Aliivibrio_sp._A2_bc49__testmultiplegenomes.RAST.CDS.2874 | -
GLYGLUabc: Glycyl-L-glutamate transport via ABC system | ATP [cytosol] + Glycyl-L-glutamate [extracellular space] + H2O [cytosol] → ADP [cytosol] + Glycyl-L-glutamate [cytosol] + H+ [cytosol] + phosphate [cytosol] | several | - | Aliivibrio_sp._A2_bc49__testmultiplegenomes.RAST.CDS.2874 | -
GLYLEUPEPT1tc: Transport of Glycylleucine by the Apical Pept1 Amino Acid Transporters | Glycylleucine [extracellular space] + H+ [extracellular space] → Glycylleucine [cytosol] + H+ [cytosol] | several | - | Aliivibrio_sp._A2_bc49__testmultiplegenomes.RAST.CDS.2874 | -
GLYMETabc: Glycyl-L-methionine transport via ABC system | ATP [cytosol] + Glycyl-L-methionine [extracellular space] + H2O [cytosol] → ADP [cytosol] + Glycyl-L-methionine [cytosol] + H+ [cytosol] + phosphate [cytosol] | several | - | Aliivibrio_sp._A2_bc49__testmultiplegenomes.RAST.CDS.2874 | -
GLYPHEabc: Glycyl-L-phenylalanine transport via ABC system | ATP [cytosol] + Glycylphenylalanine [extracellular space] + H2O [cytosol] → ADP [cytosol] + Glycylphenylalanine [cytosol] + H+ [cytosol] + phosphate [cytosol] | several | - | Aliivibrio_sp._A2_bc49__testmultiplegenomes.RAST.CDS.2874 | -
GLYPROabc: Glycyl-L-proline transport via ABC system | ATP [cytosol] + Glycylproline [extracellular space] + H2O [cytosol] → ADP [cytosol] + Glycylproline [cytosol] + H+ [cytosol] + phosphate [cytosol] | several | - | Aliivibrio_sp._A2_bc49__testmultiplegenomes.RAST.CDS.2874 | -
GLYTYRabc: Glycyl-L-tyrosine transport via ABC system | ATP [cytosol] + Glycyl-L-tyrosine [extracellular space] + H2O [cytosol] → ADP [cytosol] + Glycyl-L-tyrosine [cytosol] + H+ [cytosol] + phosphate [cytosol] | several | - | Aliivibrio_sp._A2_bc49__testmultiplegenomes.RAST.CDS.2874 | -
H2Ot: H2O Transport via Diffusion | H2O [extracellular space] ⇌ H2O [cytosol] | several | - | Aliivibrio_sp._A2_bc49__testmultiplegenomes.RAST.CDS.811 | -
HDCAt2: Hexadecanoate transport via proton symport | H+ [extracellular space] + Hexadecanoate (n-C16:0) [extracellular space] → H+ [cytosol] + Hexadecanoate (n-C16:0) [cytosol] | several | - | Aliivibrio_sp._A2_bc49__testmultiplegenomes.RAST.CDS.831 or Aliivibrio_sp._A2_bc49__testmultiplegenomes.RAST.CDS.3794 or Aliivibrio_sp._A2_bc49__testmultiplegenomes.RAST.CDS.441 or Aliivibrio_sp._A2_bc49__testmultiplegenomes.RAST.CDS.442 or Aliivibrio_sp._A2_bc49__testmultiplegenomes.RAST.CDS.3173 | -
HEMEti: Heme transport via ABC system | ATP [cytosol] + H2O [cytosol] + Protoheme [extracellular space] → ADP [cytosol] + H+ [cytosol] + Protoheme [cytosol] + phosphate [cytosol] | several | 3.6.3.41 | Aliivibrio_sp._A2_bc49__testmultiplegenomes.RAST.CDS.431 or Aliivibrio_sp._A2_bc49__testmultiplegenomes.RAST.CDS.432 or Aliivibrio_sp._A2_bc49__testmultiplegenomes.RAST.CDS.430 or Aliivibrio_sp._A2_bc49__testmultiplegenomes.RAST.CDS.433 | -
HG2abc: Mercury (Hg+2) ABC transporter | ATP [cytosol] + H2O [cytosol] + Hg2+ [cytosol] → ADP [cytosol] + H+ [cytosol] + Hg2+ [extracellular space] + phosphate [cytosol] | several | - | Aliivibrio_sp._A2_bc49__testmultiplegenomes.RAST.CDS.759 or Aliivibrio_sp._A2_bc49__testmultiplegenomes.RAST.CDS.1600 | -
HISabc: L-histidine transport via ABC system | ATP [cytosol] + H2O [cytosol] + L-histidine [extracellular space] → ADP [cytosol] + H+ [cytosol] + L-histidine [cytosol] + phosphate [cytosol] | several | 3.6.3.21 | Aliivibrio_sp._A2_bc49__testmultiplegenomes.RAST.CDS.690 or Aliivibrio_sp._A2_bc49__testmultiplegenomes.RAST.CDS.692 | -
HYXNt: Hypoxanthine Transport | Hypoxanthine [extracellular space] ⇌ Hypoxanthine [cytosol] | several | - | Aliivibrio_sp._A2_bc49__testmultiplegenomes.RAST.CDS.4003 | -
ILEt2r: L-isoleucine reversible transport via proton symport | H+ [extracellular space] + L-isoleucine [extracellular space] ⇌ H+ [cytosol] + L-isoleucine [cytosol] | several | - | - | -
LEUt2r: L-leucine reversible transport via proton symport | H+ [extracellular space] + L-leucine [extracellular space] ⇌ H+ [cytosol] + L-leucine [cytosol] | several | - | - | -
MALTHXabc: maltohexaose transport via ABC system | ATP [cytosol] + H2O [cytosol] + Maltohexaose [extracellular space] → ADP [cytosol] + H+ [cytosol] + Maltohexaose [cytosol] + phosphate [cytosol] | several | - | Aliivibrio_sp._A2_bc49__testmultiplegenomes.RAST.CDS.5 or (Aliivibrio_sp._A2_bc49__testmultiplegenomes.RAST.CDS.3737 or Aliivibrio_sp._A2_bc49__testmultiplegenomes.RAST.CDS.3922) | -
MALTTRabc: Maltotriose transport via ABC system | ATP [cytosol] + H2O [cytosol] + maltotriose [extracellular space] → ADP [cytosol] + H+ [cytosol] + maltotriose [cytosol] + phosphate [cytosol] | several | 3.6.3 | Aliivibrio_sp._A2_bc49__testmultiplegenomes.RAST.CDS.5 or (Aliivibrio_sp._A2_bc49__testmultiplegenomes.RAST.CDS.3922 or Aliivibrio_sp._A2_bc49__testmultiplegenomes.RAST.CDS.3737) | -